Cholesterol metabolism in Homo sapiens
Subsystem of MDAMB_231 (SysBioChalmers/EnzymeConstrained_humanModels), a genome-scale metabolic model of Homo sapiens. It holds 50 reactions and 26 genes.

1. HMR_1437, EC 2.3.3.10
   acetoacetyl-CoA + acetyl-CoA + H2O → CoA + H+ + HMG-CoA  (cytosol)
   Genes: HMGCS1
   Evidence: PMID 7913309, 11087424, 11108725, 1358203, 7893153

2. HMR_1451, EC 4.1.1.33
   (R)-5-diphosphomevalonate + ATP → ADP + CO2 + isopentenyl-pPP + Pi  (cytosol)
   Genes: MVD
   Evidence: PMID 8626466, 11108725, 12121718, 12520181, 12736493, 12913254, 14972328, 15467276, 17180682, 9375384

3. HMR_1457, EC 2.5.1.1, 2.5.1.10, 2.5.1.29
   dimethylallyl-PP + isopentenyl-pPP → geranyl-PP + PPi  (cytosol)
   Genes: GGPS1 or FDPS
   Evidence: PMID 10026212, 9741684, 16684881, 11108725, 12121718, 17180682, 7295734, 8119922, 8188698

4. HMR_1460, EC 2.5.1.1, 2.5.1.10, 2.5.1.29
   geranyl-PP + isopentenyl-pPP → farnesyl-PP + PPi  (cytosol)
   Genes: GGPS1 or FDPS
   Evidence: PMID 10026212, 9741684, 16684881, 11108725, 12121718, 17180682, 7295734, 8119922, 8188698

5. HMR_1531, EC 1.14.13.15
   H+ + NADH + O2 + provitamin D3 → 27alpha-hydroxy-7-dehydrocholesterol + H2O + NAD+  (cytosol)
   Genes: CYP27A1
   Evidence: PMID 11254748, 12581873

6. HMR_1570, EC 1.3.1.72
   H+ + NADPH + zymosterol → cholestenol + NADP+  (cytosol)
   Genes: DHCR24
   Evidence: PMID 12162789, 9291139, 9638657

7. HMR_1577, EC 4.1.3.4
   HMG-CoA → acetoacetate + acetyl-CoA  (mitochondria)
   Genes: HMGCL
   Evidence: PMID 8440722, 164460

8. HMR_1576, EC 6.2.1.16
   acetoacetate + ATP + CoA → acetoacetyl-CoA + AMP + PPi  (mitochondria)
   Genes: AACS
   Evidence: PMID 4073493

9. HMR_3105, EC 2.3.1.9
   acetoacetyl-CoA + CoA ⇌ 2 acetyl-CoA  (peroxisome)
   Genes: ACAT2
   Evidence: PMID 10064897, 10806397, 1121274, 11330060, 15733928, 1679347, 16927236, 17236799, 1735445, 1979337, 3194209, 6131897, 6378901, 7911016, 8241273

10. HMR_4630, EC 1.1.1.34
   2 H+ + HMG-CoA + 2 NADPH → (R)-mevalonate + CoA + 2 NADP+  (peroxisome)
   Genes: HMGCR
   Evidence: PMID 10698924, 11108725, 12454262, 3745272, 3883347

11. Mevalonate Kinase (ATP) (MEVK1x), EC 2.7.1.36
   (R)-mevalonate + ATP → ADP + H+ + (R)-5-phosphomevalonate  (peroxisome)
   Genes: MVK
   Evidence: PMID 11111079

12. Phosphomevalonate Kinase (PMEVKx), EC 2.7.4.2
   ATP + (R)-5-phosphomevalonate → ADP + (R)-5-diphosphomevalonate  (peroxisome)
   Genes: PMVK
   Evidence: PMID 11111079

13. Diphosphomevalonate Decarboxylase (DPMVDx), EC 4.1.1.33
   ATP + (R)-5-diphosphomevalonate → ADP + CO2 + isopentenyl-pPP + Pi  (peroxisome)
   Genes: MVD
   Evidence: PMID 8188698

14. Dimethylallyltranstransferase (DMATTx), EC 2.5.1.1
   isopentenyl-pPP + dimethylallyl-PP → PPi + geranyl-PP  (peroxisome)
   Genes: FDPS
   Evidence: PMID 8188698

15. Geranyltranstransferase (GRTTx), EC 2.5.1.10
   isopentenyl-pPP + geranyl-PP → PPi + farnesyl-PP  (peroxisome)
   Genes: FDPS
   Evidence: PMID 8188698

16. Isopentenyl-Diphosphate D-Isomerase (IPDDIx), EC 5.3.3.2
   isopentenyl-pPP ⇌ dimethylallyl-PP  (peroxisome)
   Genes: IDI1
   Evidence: PMID 11111079

17. Hydroxymethylglutaryl Coenzyme A Lyase (HMGLx), EC 4.1.3.4
   HMG-CoA → acetyl-CoA + acetoacetate  (peroxisome)
   Genes: HMGCL
   Evidence: PMID 11111079

18. Sterol O-Acyltransferase (Acyl-Coenzyme A: Cholesterol Acyltransferase) 1 (SOAT11), EC 2.4.99.9
   cholesterol + R Group 1 Coenzyme A → CoA + Cholesterol Ester  (cytosol)
   Genes: SOAT1
   Evidence: PMID 15850387, 8407899

19. Squalene Synthase (SQLSr), EC 2.5.1.21
   H+ + NADPH + 2 farnesyl-PP → NADP+ + 2 PPi + squalene  (endoplasmic reticulum)
   Genes: FDFT1
   Evidence: PMID 1318747

20. Squalene Epoxidase, Endoplasmic Reticular (NADP) (SQLEr), EC 1.14.99.7
   H+ + NADPH + O2 + squalene → H2O + NADP+ + squalene 2,3-oxide  (endoplasmic reticulum)
   Genes: SQLE
   Evidence: PMID 1964954

21. Lanosterol Synthase (LNSTLSr), EC 5.4.99.7
   squalene 2,3-oxide → lanosterol  (endoplasmic reticulum)
   Genes: LSS
   Evidence: PMID 17925399, 17925400, 18830876, 18830877

22. Lanosterol, NADPH:Oxygen Oxidoreductase (14-Methyl Cleaving) (r0781), EC 1.14.13.70
   2 H+ + 3 NADPH + 3 O2 + lanosterol ⇌ formate + 4 H2O + 3 NADP+ + 4,4-dimethyl-5alpha-cholesta-8,14,24-trien-3beta-ol  (endoplasmic reticulum)
   Genes: CYP51A1
   Evidence: PMID 11969204, 7946524

23. C-14 Sterol Reductase (C14STRr), EC 1.3.1.70
   H+ + NADPH + 4,4-dimethyl-5alpha-cholesta-8,14,24-trien-3beta-ol → NADP+ + 14-demethyllanosterol  (endoplasmic reticulum)
   Genes: TM7SF2
   Evidence: PMID 16784888

24. C-4 Sterol Methyl Oxidase (4, 4-Dimethylzymosterol) (C4STMO1r), EC 4.2.1.17
   3 H+ + 3 NADPH + 3 O2 + 14-demethyllanosterol → 4 H2O + 3 NADP+ + 4alpha-carboxy-4beta-methyl-5alpha-cholesta-8,24-dien-3beta-ol  (endoplasmic reticulum)
   Genes: MSMO1

25. C-3 Sterol Dehydrogenase (4-Methylzymosterol) (C3STDH1Pr)
   NADP+ + 4alpha-carboxy-4beta-methyl-5alpha-cholesta-8,24-dien-3beta-ol → CO2 + H+ + NADPH + 3-keto-4-methylzymosterol  (endoplasmic reticulum)
   Genes: NSDHL
   Evidence: PMID 10710235, 14506130

26. C-4 Methyl Sterol Oxidase (C4STMO2Pr)
   NADP+ + O2 + 3-keto-4-methylzymosterol → CO2 + H+ + NADPH + Zymosterol Intermediate 2  (endoplasmic reticulum)
   Genes: NSDHL

27. C-3 Sterol Keto Reductase (Zymosterol) (C3STKR2r), EC 4.2.1.17
   H+ + NADPH + Zymosterol Intermediate 2 → NADP+ + zymosterol  (endoplasmic reticulum)
   Genes: HSD17B4
   Evidence: PMID 12829805

28. 3-Beta-Hydroxysteroid-Delta (8), Delta (7)-Isomerase (EBP1r), EC 5.3.3.5
   zymosterol → 5alpha-cholesta-7,24-dien-3beta-ol  (endoplasmic reticulum)
   Genes: EBP
   Evidence: PMID 10391219

29. Lathosterol Oxidase (LSTO1r), EC 1.3.3.2
   H+ + NADPH + O2 + 5alpha-cholesta-7,24-dien-3beta-ol → 2 H2O + NADP+ + 7-dehydrodesmosterol  (endoplasmic reticulum)
   Genes: SC5D
   Evidence: PMID 10344195

30. 7-Dehydrocholesterol Reductase (DHCR71r), EC 1.3.1.21
   H+ + NADPH + 7-dehydrodesmosterol → NADP+ + desmosterol  (endoplasmic reticulum)
   Genes: DHCR7
   Evidence: PMID 9465114

31. 24-Dehydrocholesterol Reductase [Precursor] (DHCR243r), EC 2.3.1.42
   FADH2 + desmosterol → cholesterol + FAD  (endoplasmic reticulum)
   Genes: DHCR24
   Evidence: PMID 17984220, 19520779, 19520780

32. Desmosterol Reductase (DSREDUCr)
   H+ + NADPH + desmosterol → cholesterol + NADP+  (endoplasmic reticulum)
   Genes: DHCR24
   Evidence: PMID 17015489, 18216769, 6833883, 11229876

33. Lanosterol D24-Reductase (r0783), EC 1.3.1.72
   NADP+ + lathosterol ⇌ H+ + NADPH + 5alpha-cholesta-7,24-dien-3beta-ol  (endoplasmic reticulum)
   Genes: DHCR24
   Evidence: PMID 7946524

34. Delta24-Sterol Reductase (r1380), EC 1.3.1.72
   H+ + NADPH + zymosterol ⇌ NADP+ + cholestenol  (endoplasmic reticulum)
   Genes: DHCR24
   Evidence: PMID 12162789, 9291139, 9638657

35. 3-Beta-Hydroxysteroid-Delta (8), Delta (7)-Isomerase (EBP2r), EC 5.3.3.5
   cholestenol → lathosterol  (endoplasmic reticulum)
   Genes: EBP
   Evidence: PMID 10391219

36. Lathosterol Oxidase (LSTO2r), EC 1.3.3.2
   H+ + NADPH + O2 + lathosterol → 2 H2O + NADP+ + provitamin D3  (endoplasmic reticulum)
   Genes: SC5D
   Evidence: PMID 10344195

37. 7-Dehydrocholesterol Reductase (DHCR72r), EC 1.3.1.21
   H+ + NADPH + provitamin D3 → cholesterol + NADP+  (endoplasmic reticulum)
   Genes: DHCR7
   Evidence: PMID 15670717

38. 5Alpha-Cholest-7-En-3Beta-Ol Delta7-Delta8-Isomerase (r1381), EC 5.3.3.5
   lathosterol ⇌ cholestenol  (endoplasmic reticulum)
   Genes: EBP
   Evidence: PMID 12133002, 4475632, 5810070

39. C-4 Methyl Sterol Oxidase (C4STMO2r)
   NAD+ + O2 + 3-keto-4-methylzymosterol → CO2 + H+ + NADH + Zymosterol Intermediate 2  (endoplasmic reticulum)
   Genes: MSMO1 or NSDHL

40. C-3 Sterol Dehydrogenase (4-Methylzymosterol) (C3STDH1r), EC 5.3.3.1
   NAD+ + 4alpha-carboxy-4beta-methyl-5alpha-cholesta-8,24-dien-3beta-ol → CO2 + H+ + NADH + 3-keto-4-methylzymosterol  (endoplasmic reticulum)
   Genes: NSDHL
   Evidence: PMID 12829805

41. 4, 4-Dimethyl-5A-Cholesta-8, 24-Dien-3B-Ol:NADP+ D14-Oxidoreductase (r0780), EC 1.3.1.70
   NADP+ + 14-demethyllanosterol ⇌ H+ + NADPH + 4,4-dimethyl-5alpha-cholesta-8,14,24-trien-3beta-ol  (endoplasmic reticulum)
   Genes: TM7SF2
   Evidence: PMID 11969204, 7946524

42. Presqualene Diphosphate:Farnesyl-Diphosphate Farnesyltransferase (r0575), EC 2.5.1.21
   H+ + NADPH + presqualene-PP ⇌ NADP+ + PPi + squalene  (endoplasmic reticulum)
   Genes: FDFT1
   Evidence: PMID 10449533, 1527001, 7864626, 8509416

43. Farnesyl-Diphosphate:Farnesyl-Diphosphate Farnesyltransferase (r0170), EC 2.5.1.21
   2 farnesyl-PP ⇌ PPi + presqualene-PP  (endoplasmic reticulum)
   Genes: FDFT1
   Evidence: PMID 11108725, 1527001, 17180682, 7864626, 8509416

44. Delta14-Sterol Reductase (RE3134C), EC 1.3.1.70
   H+ + NADPH + 4,4-Dimethylcholesta-8(9),14-Dien-3Beta-Ol ⇌ 4,4-dimethyl-5alpha-cholesta-8-en-3-beta-ol + NADP+  (cytosol)
   Genes: TM7SF2
   Evidence: PMID 11111101

45. Hydrolysis of 1-Gamma-Linolenoyl-Cholesterol, Cholesterol-Ester (18:3, Delta 6, 9, 12) (XOLEST183CEH), EC 3.1.1.13
   H2O + 1-Gamma-Linolenoyl-Cholesterol, Cholesterol-Ester (18:3, Delta 6, 9, 12) → cholesterol + gamma-linolenate + H+  (lysosome)
   Genes: LIPA
   Evidence: PMID 377822

46. Hydrolysis of 1-Linoleoyl-Cholesterol, Cholesterol-Ester (18:2, Delta 9, 12) (XOLEST182CEH), EC 3.1.1.13
   H2O + 1-Linoleoyl-Cholesterol, Cholesterol-Ester (18:2, Delta 9, 12) → cholesterol + H+ + linoleate  (lysosome)
   Genes: LIPA
   Evidence: PMID 377822

47. Hydrolysis of 1-Vaccenoyl-Cholesterol, Cholesterol-Ester (18:1, Delta 11) (XOLEST181CEH), EC 3.1.1.13
   H2O + 1-Vaccenoyl-Cholesterol, Cholesterol-Ester (18:1, Delta 11) → cholesterol + cis-vaccenic acid + H+  (lysosome)
   Genes: LIPA
   Evidence: PMID 377822

48. Hydrolysis of 1-Timnodnoyl-Cholesterol, Cholesterol-Ester (20:5, Delta 5, 8, 11, 14, 17) (XOLEST205CEH), EC 3.1.1.13
   H2O + 1-Timnodnoyl-Cholesterol, Cholesterol-Ester (20:5, Delta 5,8,11,14,17) → cholesterol + EPA + H+  (lysosome)
   Genes: LIPA
   Evidence: PMID 377822

49. Hydrolysis of Cholesteryl Arachidonate, Cholesterol-Ester (20:4, Delta 5, 8, 11, 14) (XOLEST204CEH), EC 3.1.1.13
   H2O + Cholesteryl Arachidonate, Cholesterol-Ester (20:4, Delta 5,8,11,14) → arachidonate + cholesterol + H+  (lysosome)
   Genes: LIPA
   Evidence: PMID 377822

50. Hydrolysis of Cholesteryl Docosahexanoate, Cholesterol-Ester (22:6, Delta 4, 7, 10, 13, 16, 19) (XOLEST226CEH), EC 3.1.1.13
   H2O + Cholesteryl Docosahexanoate, Cholesterol-Ester (22:6, Delta 4,7,10,13,16,19) → cholesterol + DHA + H+  (lysosome)
   Genes: LIPA
   Evidence: PMID 377822